SRR9219813.asm1 (Gibbons-Lab/2021_microbiome_course_data): Transport, Outer Membrane Porin
Organism: an organism or community that the file does not name
64 reactions and 2 genes.
The model file names no subsystems; reactions are grouped by the subsystem or pathway that their identifiers have in BiGG, VMH, KEGG or MetaCyc, so a group may be only a fragment of its pathway.

1. 23cAMP transport via diffusion (extracellular to periplasm)
   2',3'-Cyclic AMP [extracellular space] <=> 2',3'-Cyclic AMP [periplasm]

2. 23cCMP transport via diffusion (extracellular to periplasm)
   2',3'-Cyclic CMP [extracellular space] <=> 2',3'-Cyclic CMP [periplasm]

3. 23cGMP transport via diffusion (extracellular to periplasm)
   2',3'-Cyclic GMP [extracellular space] <=> 2',3'-Cyclic GMP [periplasm]

4. 23cUMP transport via diffusion (extracellular to periplasm)
   2',3'-Cyclic UMP [extracellular space] <=> 2',3'-Cyclic UMP [periplasm]

5. N-acetyl-D-mannosamine transport via diffusion (extracellular to periplasm)
   N-Acetyl-D-mannosamine [extracellular space] <=> N-Acetyl-D-mannosamine [periplasm]

6. N-acetylmuramate transport via diffusion (extracellular to periplasm)
   N-Acetylmuramate [extracellular space] => N-Acetylmuramate [periplasm]

7. Adenine transport via diffusion (extracellular to periplasm)
   Adenine [extracellular space] <=> Adenine [periplasm]

8. Agmatine transport via diffusion (extracellular to periplasm)
   Agmatine [extracellular space] <=> Agmatine [periplasm]

9. Allose transport via diffusion (extracellular to periplasm)
   D-Allose [extracellular space] <=> D-Allose [periplasm]

10. GlcNAc-anhMurNAc transport via diffusion (extracellular to periplasm)
   N-Acetyl-D-glucosamine(anhydrous)N-Acetylmuramic acid [extracellular space] <=> N-Acetyl-D-glucosamine(anhydrous)N-Acetylmuramic acid [periplasm]

11. Arbutin transport via diffusion (extracellular to periplasm)
   Arbutin [extracellular space] => Arbutin [periplasm]

12. L-asparagine transport via diffusion (extracellular to periplasm)
   L-Asparagine [extracellular space] <=> L-Asparagine [periplasm]

13. Beta-alanine transport via diffusion (extracellular to periplasm)
   Beta-Alanine [extracellular space] <=> Beta-Alanine [periplasm]

14. Calcium (Ca+2) transport via diffusion (extracellular to periplasm), EC 3.6.3.8
   Calcium [extracellular space] <=> Calcium [periplasm]

15. Cadmium (Cd+2) transport via diffusion (extracellular to periplasm)
   Cadmium [extracellular space] <=> Cadmium [periplasm]

16. Chitobiose transport via diffusion (extracellular to periplasm)
   N,N'-diacetylchitobiose [extracellular space] <=> N,N'-diacetylchitobiose [periplasm]

17. Chloride (Cl-1) transport via diffusion (extracellular to periplasm)
   Chloride [extracellular space] <=> Chloride [periplasm]

18. CO2 transport via diffusion (extracellular to periplasm)
   CO2 [extracellular space] <=> CO2 [periplasm]
   Genes: none (spontaneous)

19. DAMP transport via diffusion (extracellular to periplasm)
   DAMP [extracellular space] <=> DAMP [periplasm]

20. DCMP transport via diffusion (extracellular to periplasm)
   DCMP [extracellular space] <=> DCMP [periplasm]

21. D-serine transport via diffusion (extracellular to periplasm)
   D-Serine [extracellular space] <=> D-Serine [periplasm]

22. DTMP transport via diffusion (extracellular to periplasm)
   DTMP [extracellular space] <=> DTMP [periplasm]

23. DUMP transport via diffusion (extracellular to periplasm)
   DUMP [extracellular space] <=> DUMP [periplasm]

24. Iron (II) transport via diffusion (extracellular to periplasm)
   Fe2+ [extracellular space] <=> Fe2+ [periplasm]
   Genes: k141_47_44

25. Fumarate transport via diffusion (extracellular to periplasm)
   Fumarate [extracellular space] <=> Fumarate [periplasm]

26. Glycero-3-phosphocholine transport via diffusion (extracellular to periplasm)
   Sn-Glycero-3-phosphocholine [extracellular space] <=> Sn-Glycero-3-phosphocholine [periplasm]

27. Glycero-3-phosphoethanolamine transport via diffusion (extracellular to periplasm)
   Sn-Glycero-3-phosphoethanolamine [extracellular space] <=> Sn-Glycero-3-phosphoethanolamine [periplasm]

28. Glycerophoglycerol transport via diffusion (extracellular to periplasm)
   Glycerophosphoglycerol [extracellular space] <=> Glycerophosphoglycerol [periplasm]

29. Glycero-3-phospho-1-inositol transport via diffusion (extracellular to periplasm)
   Sn-Glycero-3-phospho-1-inositol [extracellular space] <=> Sn-Glycero-3-phospho-1-inositol [periplasm]

30. Glycerophosphserine transport via diffusion (extracellular to periplasm)
   Glycerophosphoserine [extracellular space] <=> Glycerophosphoserine [periplasm]

31. D-glucosamine transport via diffusion (extracellular to periplasm)
   D-Glucosamine [extracellular space] <=> D-Glucosamine [periplasm]

32. L-glutamine transport via diffusion (extracellular to periplasm)
   L-Glutamine [extracellular space] <=> L-Glutamine [periplasm]

33. Glycine betaine transport via diffusion (extracellular to periplasm)
   Glycine betaine [extracellular space] <=> Glycine betaine [periplasm]

34. Guanosine transport via diffusion (extracellular to periplasm)
   Guanosine [extracellular space] <=> Guanosine [periplasm]

35. H2O transport via diffusion (extracellular to periplasm)
   H2O [extracellular space] <=> H2O [periplasm]
   Genes: none (spontaneous)

36. L-histidine transport via diffusion (extracellular to periplasm)
   L-Histidine [extracellular space] <=> L-Histidine [periplasm]

37. Hexanoate transport via diffusion (extracellular to periplasm)
   Hexanoate (n-C6:0) [extracellular space] <=> Hexanoate (n-C6:0) [periplasm]

38. IMP transport via diffusion (extracellular to periplasm)
   IMP [extracellular space] <=> IMP [periplasm]

39. Inositol transport via diffusion (extracellular to periplasm)
   Myo-Inositol [extracellular space] <=> Myo-Inositol [periplasm]

40. L-lysine transport via diffusion (extracellular to periplasm)
   L-Lysine [extracellular space] <=> L-Lysine [periplasm]

41. 2-O-alpha-mannosyl-D-glycerate transport via diffusion (extracellular to periplasm)
   2(alpha-D-Mannosyl)-D-glycerate [extracellular space] <=> 2(alpha-D-Mannosyl)-D-glycerate [periplasm]

42. D-mannose transport via diffusion (extracellular to periplasm)
   D-Mannose [extracellular space] <=> D-Mannose [periplasm]

43. Magnesium (Mg+2) transport via diffusion (extracellular to periplasm)
   Magnesium [extracellular space] <=> Magnesium [periplasm]

44. Ammonia transport via diffusion (extracellular to periplasm)
   Ammonium [extracellular space] <=> Ammonium [periplasm]
   Genes: none (spontaneous)

45. Nickel transport via diffusion (extracellular to periplasm)
   Nickel [extracellular space] <=> Nickel [periplasm]

46. Oxygen transport via diffusion (extracellular to periplasm)
   O2 [extracellular space] <=> O2 [periplasm]
   Genes: none (spontaneous)

47. Ornithine transport via diffusion (extracellular to periplasm)
   Ornithine [extracellular space] <=> Ornithine [periplasm]

48. Phenethylacetaldehyde transport via diffusion (extracellular to periplasm)
   Phenylacetaldehyde [extracellular space] <=> Phenylacetaldehyde [periplasm]

49. Phenethylamine transport via diffusion (extracellular to periplasm)
   Phenethylamine [extracellular space] <=> Phenethylamine [periplasm]

50. L-phenylalanine transport via diffusion (extracellular to periplasm)
   L-Phenylalanine [extracellular space] <=> L-Phenylalanine [periplasm]

51. L-proline transport via diffusion (extracellular to periplasm)
   L-Proline [extracellular space] <=> L-Proline [periplasm]

52. Putrescine transport via diffusion (extracellular to periplasm)
   Putrescine [extracellular space] <=> Putrescine [periplasm]

53. Raffinose transport transport via diffusion extracellular to periplasm
   Raffinose [extracellular space] <=> Raffinose [periplasm]

54. Ribose transport via diffusion (extracellular to periplasm)
   D-Ribose [extracellular space] <=> D-Ribose [periplasm]

55. Sulfate transport via diffusion (extracellular to periplasm)
   Sulfate [extracellular space] <=> Sulfate [periplasm]
   Genes: k141_40_103

56. Spermidine transport via diffusion (extracellular to periplasm)
   Spermidine [extracellular space] <=> Spermidine [periplasm]

57. Sucrose transport transport via diffusion (extracellular to periplasm)
   Sucrose [extracellular space] <=> Sucrose [periplasm]

58. Thiamine transport via diffusion (extracellular to periplasm)
   Thiamin [extracellular space] <=> Thiamin [periplasm]

59. L-threonine transport via diffusion (extracellular to periplasm)
   L-Threonine [extracellular space] <=> L-Threonine [periplasm]

60. Trehalose transport via diffusion (extracellular to periplasm)
   Trehalose [extracellular space] <=> Trehalose [periplasm]

61. L-tryptophan transport via diffusion (extracellular to periplasm)
   L-Tryptophan [extracellular space] <=> L-Tryptophan [periplasm]

62. L-tyrosine transport via diffusion (extracellular to periplasm)
   L-Tyrosine [extracellular space] <=> L-Tyrosine [periplasm]

63. UDP-N-acetyl-D-glucosamine transport via diffusion (extracellular to periplasm)
   UDP-N-acetyl-D-glucosamine [extracellular space] <=> UDP-N-acetyl-D-glucosamine [periplasm]

64. Uric acid transport
   Urate [extracellular space] <=> Urate [periplasm]